Glycolysis/gluconeogenesis in Latilactobacillus curvatus
Subsystem of Latilactobacillus_curvatus_ELA214062_testmultiplegenomes (TheMEMOLab/SalmonMicrobialGenomeAtlas_SMGA), a genome-scale metabolic model of Latilactobacillus curvatus. It holds 31 reactions and 27 genes.

- Water + Salicin 6-phosphate => 2-(Hydroxymethyl)phenol + D-Glucose 6-phosphate in the cytosol. 6-phospho-beta-glucosidase (EC 3.2.1.86), encoded by Latilactobacillus_curvatus_ELA214062__testmultiplegenomes.RAST.CDS.1604 or Latilactobacillus_curvatus_ELA214062__testmultiplegenomes.RAST.CDS.132 or Latilactobacillus_curvatus_ELA214062__testmultiplegenomes.RAST.CDS.920.
- D-Glucose 6-phosphate <=> D-Fructose 6-phosphate in the cytosol. Glucose-6-Phosphate Isomerase (EC 5.3.1.9), encoded by Latilactobacillus_curvatus_ELA214062__testmultiplegenomes.RAST.CDS.1039.
- beta-D-glucose 6-phosphate <=> D-Fructose 6-phosphate in the cytosol. beta-D-Glucose 6-phosphate ketol-isomerase (EC 5.3.1.9), encoded by Latilactobacillus_curvatus_ELA214062__testmultiplegenomes.RAST.CDS.1039.
- ATP + D-Fructose 6-phosphate => ADP + D-Fructose 1,6-bisphosphate + proton in the cytosol. Phosphofructokinase (EC 2.7.1.11), encoded by Latilactobacillus_curvatus_ELA214062__testmultiplegenomes.RAST.CDS.584.
- D-Fructose 1,6-bisphosphate <=> Dihydroxyacetone phosphate + Glyceraldehyde 3-phosphate in the cytosol. Fructose-Bisphosphate Aldolase (EC 4.1.2.13), encoded by Latilactobacillus_curvatus_ELA214062__testmultiplegenomes.RAST.CDS.129.
- Dihydroxyacetone phosphate <=> Glyceraldehyde 3-phosphate in the cytosol. Triose-Phosphate Isomerase (EC 5.3.1.1), encoded by Latilactobacillus_curvatus_ELA214062__testmultiplegenomes.RAST.CDS.470.
- Glyceraldehyde 3-phosphate + Nicotinamide adenine dinucleotide + hydrogenphosphate <=> 3-Phospho-D-glyceroyl phosphate + proton + Nicotinamide adenine dinucleotide - reduced in the cytosol. Glyceraldehyde-3-Phosphate Dehydrogenase (EC 1.2.1.12, 1.2.1.59), encoded by Latilactobacillus_curvatus_ELA214062__testmultiplegenomes.RAST.CDS.472.
- 3-Phospho-D-glyceroyl phosphate + Water => 3-Phospho-D-glycerate + proton + hydrogenphosphate in the cytosol. Acylphosphatase (EC 3.6.1.7), encoded by Latilactobacillus_curvatus_ELA214062__testmultiplegenomes.RAST.CDS.1077.
- 3-Phospho-D-glycerate + ATP <=> 3-Phospho-D-glyceroyl phosphate + ADP in the cytosol. Phosphoglycerate Kinase (EC 2.7.2.3), encoded by Latilactobacillus_curvatus_ELA214062__testmultiplegenomes.RAST.CDS.471.
- D-Glycerate 2-phosphate <=> 3-Phospho-D-glycerate in the cytosol. Phosphoglycerate Mutase (EC 5.4.2.1, 5.4.2.11, 5.4.2.12), encoded by Latilactobacillus_curvatus_ELA214062__testmultiplegenomes.RAST.CDS.1677 or Latilactobacillus_curvatus_ELA214062__testmultiplegenomes.RAST.CDS.1162.
- D-Fructose 1,6-bisphosphate + Water => D-Fructose 6-phosphate + hydrogenphosphate in the cytosol. Fructose-Bisphosphatase (EC 3.1.3.11), encoded by Latilactobacillus_curvatus_ELA214062__testmultiplegenomes.RAST.CDS.966.
- Water + Salicin 6-phosphate => 2-(Hydroxymethyl)phenol + beta-D-glucose 6-phosphate in the cytosol. Salicin 6 phosphate glucohydrolase, encoded by Latilactobacillus_curvatus_ELA214062__testmultiplegenomes.RAST.CDS.1604 or Latilactobacillus_curvatus_ELA214062__testmultiplegenomes.RAST.CDS.132 or Latilactobacillus_curvatus_ELA214062__testmultiplegenomes.RAST.CDS.920.
- beta D-Glucose 1-phosphate <=> beta-D-glucose 6-phosphate in the cytosol. phosphoglucomutase, encoded by Latilactobacillus_curvatus_ELA214062__testmultiplegenomes.RAST.CDS.1800 or Latilactobacillus_curvatus_ELA214062__testmultiplegenomes.RAST.CDS.1406.
- Arbutin 6-phosphate + Water => D-Glucose 6-phosphate + Hydroquinone in the cytosol. Arbutin 6-phosphate glucohydrolase (EC 3.2.1.86), encoded by Latilactobacillus_curvatus_ELA214062__testmultiplegenomes.RAST.CDS.920 or Latilactobacillus_curvatus_ELA214062__testmultiplegenomes.RAST.CDS.1604 or Latilactobacillus_curvatus_ELA214062__testmultiplegenomes.RAST.CDS.132.
- Arbutin 6-phosphate + Water => beta-D-glucose 6-phosphate + Hydroquinone in the cytosol. Arbutin 6-phosphate glucohydrolase, encoded by Latilactobacillus_curvatus_ELA214062__testmultiplegenomes.RAST.CDS.132 or Latilactobacillus_curvatus_ELA214062__testmultiplegenomes.RAST.CDS.1604 or Latilactobacillus_curvatus_ELA214062__testmultiplegenomes.RAST.CDS.920.
- Ethanol + Nicotinamide adenine dinucleotide <=> Acetaldehyde + proton + Nicotinamide adenine dinucleotide - reduced in the cytosol. alcohol dehydrogenase (ethanol) (EC 1.1.1.1, 1.1.1.71), encoded by Latilactobacillus_curvatus_ELA214062__testmultiplegenomes.RAST.CDS.214 or Latilactobacillus_curvatus_ELA214062__testmultiplegenomes.RAST.CDS.477 or Latilactobacillus_curvatus_ELA214062__testmultiplegenomes.RAST.CDS.1575 or Latilactobacillus_curvatus_ELA214062__testmultiplegenomes.RAST.CDS.1574.
- 6-Phospho-beta-D-glucosyl-(1,4)-D-glucose + Water => D-Glucose 6-phosphate + D-glucose in the cytosol. 6-phospho-beta-glucosidase, encoded by Latilactobacillus_curvatus_ELA214062__testmultiplegenomes.RAST.CDS.920 or Latilactobacillus_curvatus_ELA214062__testmultiplegenomes.RAST.CDS.132 or Latilactobacillus_curvatus_ELA214062__testmultiplegenomes.RAST.CDS.1604.
- beta D-glucose <=> D-glucose in the cytosol. aldose 1-epimerase (glucose), reversible, encoded by Latilactobacillus_curvatus_ELA214062__testmultiplegenomes.RAST.CDS.1833.
- ATP + D-glucose => ADP + D-Glucose 6-phosphate + proton in the cytosol. Hexokinase (D-Glucose:ATP) (EC 2.7.1.1, 2.7.1.2), encoded by Latilactobacillus_curvatus_ELA214062__testmultiplegenomes.RAST.CDS.1234.
- D-Glycerate 2-phosphate <=> Water + Phosphoenolpyruvate in the cytosol. Enolase (EC 4.2.1.11), encoded by Latilactobacillus_curvatus_ELA214062__testmultiplegenomes.RAST.CDS.469.
- ADP + proton + Phosphoenolpyruvate => ATP + Pyruvate in the cytosol. Pyruvate Kinase (EC 2.7.1.40), encoded by Latilactobacillus_curvatus_ELA214062__testmultiplegenomes.RAST.CDS.583.
- L-lactate + Nicotinamide adenine dinucleotide <=> proton + Nicotinamide adenine dinucleotide - reduced + Pyruvate in the cytosol. L-Lactate Dehydrogenase (EC 1.1.1.27), encoded by Latilactobacillus_curvatus_ELA214062__testmultiplegenomes.RAST.CDS.1637.
- GDP + proton + Phosphoenolpyruvate => GTP + Pyruvate in the cytosol. GTP:Pyruvate O2-Phosphotransferase, encoded by Latilactobacillus_curvatus_ELA214062__testmultiplegenomes.RAST.CDS.583.
- CDP + proton + Phosphoenolpyruvate => CTP + Pyruvate in the cytosol. CTP:Pyruvate O2-Phosphotransferase, encoded by Latilactobacillus_curvatus_ELA214062__testmultiplegenomes.RAST.CDS.583.
- proton + Phosphoenolpyruvate + UDP => Pyruvate + UTP in the cytosol. UTP:Pyruvate O2-Phosphotransferase, encoded by Latilactobacillus_curvatus_ELA214062__testmultiplegenomes.RAST.CDS.583.
- dADP + proton + Phosphoenolpyruvate => dATP + Pyruvate in the cytosol. DATP:Pyruvate O2-Phosphotransferase (EC 2.7.1.40), encoded by Latilactobacillus_curvatus_ELA214062__testmultiplegenomes.RAST.CDS.583.
- dGDP + proton + Phosphoenolpyruvate => dGTP + Pyruvate in the cytosol. DATP:Pyruvate O2-Phosphotransferase, encoded by Latilactobacillus_curvatus_ELA214062__testmultiplegenomes.RAST.CDS.583.
- ATP + D-Fructose 1-phosphate => ADP + D-Fructose 1,6-bisphosphate + proton in the cytosol. fructose-1-phosphate kinase (EC 2.7.1.56), encoded by Latilactobacillus_curvatus_ELA214062__testmultiplegenomes.RAST.CDS.1645.
- S-Acetyldihydrolipoamide + Coenzyme A <=> Acetyl-CoA + dihydrolipoamide in the cytosol. pyruvate dehydrogenase (dihydrolipoamide) reversible (EC 2.3.1.12, 2.3.1.168), encoded by Latilactobacillus_curvatus_ELA214062__testmultiplegenomes.RAST.CDS.1334.
- dihydrolipoamide + Nicotinamide adenine dinucleotide => proton + lipoamide + Nicotinamide adenine dinucleotide - reduced in the cytosol. pyruvate dehydrogenase (dihydrolipoamide dehydrogenase), encoded by Latilactobacillus_curvatus_ELA214062__testmultiplegenomes.RAST.CDS.1333.
- ATP + D-Tagatose 6-phosphate => ADP + proton + D-Tagatose 1,6-biphosphate in the cytosol. Phosphofructokinase (EC 2.7.1.11, 2.7.1.144, 2.7.1.56), encoded by Latilactobacillus_curvatus_ELA214062__testmultiplegenomes.RAST.CDS.584.